PlantCoreMetabolism v2.0.0 (ljs1002/A-role-for-fermentation-in-aerobic-conditions-as-revealed-by-computational-analysis): nitratereductionII(assimilatory)
Organism: an organism or community that the file does not name
5 reactions.

1. FERREDOXIN--NITRITE-REDUCTASE-RXN:Ferredoxin--nitrite reductase (FERREDOXIN_NITRITE_REDUCTASE_RXN_p), EC 1.7.7.1
   6 Reduced_ferredoxins + Nitrite + 8 H+ => NH3 + 6 Oxidized_ferredoxins + 2 H2O  (plastid)

2. NITRATE-REDUCTASE-NADH-RXN:NIL (NITRATE_REDUCTASE_NADH_RXN_c), EC 1.7.1.1
   NADH + H+ + Nitrate => Nitrite + H2O + NAD  (cytoplasm)

3. GLUTAMINESYN-RXN:Glutamate--ammonia ligase (GLUTAMINESYN_RXN_c), EC 6.3.1.2
   0.35 aATP + L-Glutamate + NH3 + 0.65 ATP => L-Glutamine + 0.3 aPi + 0.55 H+ + 0.7 Pi + 0.5 ADP + 0.5 aADP  (cytoplasm)

4. GLUTAMINESYN-RXN:Glutamate--ammonia ligase (GLUTAMINESYN_RXN_m), EC 6.3.1.2
   0.1 aATP + L-Glutamate + 0.9 ATP + NH3 => 0.9 H+ + 0.2 aADP + 0.8 ADP + L-Glutamine + Pi  (mitochondrion)

5. GLUTAMINESYN-RXN:Glutamate--ammonia ligase (GLUTAMINESYN_RXN_p), EC 6.3.1.2
   NH3 + 0.1 aATP + L-Glutamate + 0.9 ATP => L-Glutamine + 0.2 aADP + 0.8 ADP + 0.9 H+ + Pi  (plastid)